One subsystem of blankName (saracardoso/Metabolic_Models), a genome-scale metabolic model of Homo sapiens: 118 reactions and 159 genes.

reaction | equation | compartment | EC | gene rule | PMID
MAR03965 | dUDP + H2O => dUMP + H+ + Pi | cytosol | 3.6.1.23 | DUT | -
MAR03968 | ADP + dUDP <=> ATP + dUMP | cytosol | 2.7.4.9 | DTYMK | -
MAR03966 | ATP + H2O => AMP + H+ + PPi | mitochondria | 3.6.1.19 | ITPA | -
MAR03967 | CDP + GDP <=> CMP + GTP | cytosol | 2.7.4.14 | CMPK1 | -
MAR03999 | ADP + H2O => AMP + H+ + Pi | extracellular | 3.6.1.5 | ENTPD1 or ENTPD3 or ENTPD8 | 11278936 Closed in the default model.
MAR04024 | ADP + CDP <=> ATP + CMP | cytosol | 2.7.4.14, 2.7.4.25 | CMPK1 | 10462544, 11912132, 132087, 7581800, 8867780
MAR04026 | ADP + CDP <=> ATP + CMP | mitochondria | 2.7.4.14 | CMPK2 | 10462544, 11912132, 132087, 7581800, 8867780
MAR04054 | ATP + thymidine => ADP + dTMP + H+ | cytosol | 2.7.1.21 | TK1 | 1063125, 14519855, 3457791 Closed in the default model.
MAR04061 | H2O + UTP => H+ + Pi + UDP | extracellular | 3.6.1.39, 3.6.1.5 | ENTPD1 or ENTPD3 or ENTPD8 | 15652174, 16752921, 17095758
MAR04083 | adenosine + ATP => ADP + AMP + H+ | mitochondria | - | ADK or DCK | -
MAR04136 | GTP + H2O => GDP + H+ + Pi | extracellular | 3.6.5.1, 3.6.5.2, 3.6.5.3, 3.6.5.4, 3.6.5.5, 3.6.5.6 | ENTPD2 or DNM2 or DNM1L or EEF1A2 or DNM1 or ENTPD1 or EFL1 or EEF1A1 or GFM2 or EEF2 or ENTPD3 or GFM1 or CANT1 or TUFM or ENTPD5 or ENTPD8 or ENTPD4 or ENTPD6 or DNM3 | 15652174, 16752921, 17095758
MAR04180 | ATP + cytidine => ADP + CMP + H+ | cytosol | 2.7.1.48 | UCK1 or UCK2 or UCKL1 | 132087, 64250 Closed in the default model.
MAR04185 | ATP + H+ + sulfate => adenylyl sulfate + PPi | cytosol | 2.7.7.4 | PAPSS1 or PAPSS2 | 10679223 Closed in the default model.
MAR04186 | adenylyl sulfate + ATP => ADP + H+ + PAPS | cytosol | 2.7.1.25 | PAPSS1 or PAPSS2 | 10679223, 11931637
MAR04342 | H2O + IDP => H+ + IMP + Pi | extracellular | 3.6.1.5, 3.6.1.6 | ENTPD2 or ENTPD1 or ENTPD3 or CANT1 or ENTPD5 or ENTPD8 or ENTPD4 or ENTPD6 | 15652174, 16752921, 17095758 Closed in the default model.
MAR04344 | 5,6-Dihydrouracil + NAD+ <=> H+ + NADH + uracil | cytosol | 1.3.1.1 | - | 1260500
MAR04680 | 2-deoxy-D-ribose-1-phosphate + uracil <=> deoxyuridine + Pi | cytosol | 2.4.2.3 | UPP2 or UPP1 | 14038100, 14156740, 6198074, 7838140
MAR04641 | ATP + deoxyuridine => ADP + dUMP + H+ | cytosol | 2.7.1.21 | TK1 | 1063125, 16630572, 3457791 Closed in the default model.
MAR04483 | ATP + thymidine => ADP + dTMP + H+ | mitochondria | 2.7.1.21 | TK2 | 1063125, 14519855, 3457791
MAR04516 | dCDP + H2O => dCMP + H+ + Pi | cytosol | 3.6.1.12 | DCTPP1 | 6121703 Closed in the default model.
MAR04507 | dCMP + H2O => dUMP + NH3 | cytosol | 3.5.4.12 | DCTD | 8448179
MAR08450 | dCDP + dGDP <=> dCMP + dGTP | cytosol | 2.7.4.14 | CMPK1 | -
MAR08452 | 2 dCDP <=> dCMP + dCTP | cytosol | 2.7.4.14 | CMPK1 | -
MAR08454 | dADP + dCDP <=> dATP + dCMP | cytosol | 2.7.4.14 | CMPK1 | -
MAR07160 | 0.3 dATP + 0.2 dCTP + 0.2 dGTP + 0.3 dTTP => DNA + PPi | cytosol | 2.7.7.7 | (POLE4 and POLE3) or (POLD1 and POLD3 and POLD2 and POLD4) or (POLA2 and POLA1) or (POLA2 and POLD1 and POLD3 and POLE2 and POLA1 and POLD2 and POLE4 and POLE3 and POLD4 and POLE) or REV3L or POLQ or POLB or POLI or RFC5 or TENT4A or POLK or POLM or POLN or MYBBP1A or POLG or POLL or POLH or POLG2 | -
MAR07163 | DNA + H2O => 0.3 dAMP + 0.2 dCMP + 0.2 dGMP + 0.3 dTMP + H+ | cytosol | 3.1.11.2 | (RAD1 and RAD9A) or ATRIP or TREX2 or TREX1 | -
MAR07802 | 2 dADP <=> dAMP + dATP | cytosol | 2.7.4.3 | AK5 | -
MAR07869 | dADP + UDP <=> dATP + UMP | cytosol | 2.7.4.14 | CMPK1 | -
MAR08469 | CDP + dADP <=> CMP + dATP | cytosol | 2.7.4.14 | CMPK1 | -
MAR07863 | CDP + UDP <=> CTP + UMP | cytosol | 2.7.4.14 | CMPK1 | -
MAR07161 | 0.18 ATP + 0.3 CTP + 0.34 GTP + 0.18 UTP => PPi + RNA | cytosol | 2.7.7.6, 2.7.7.19, 2.7.7.52 | (POLR3G or POLR3GL) and (PAPOLA or PAPOLG or TENT2 or PAPOLB) and (TUT7 or TUT4 or TUT1) and POLR2J and POLR3B and POLR2B and POLR3E and POLR1H and POLR1A and POLR2E and POLRMT and POLR2F and POLR3H and POLR2C and POLR2I and MTPAP and POLR1B and POLR3F and POLR1E and POLR2D and POLR2K and POLR3A and POLR3K and POLR2H and POLR2G and POLR3D and POLR1C and POLR2L and POLR2A and POLR3C and POLR1D | - Closed in the default model.
MAR07164 | H2O + RNA => 0.18 AMP + 0.3 CMP + 0.34 GMP + H+ + 0.18 UMP | cytosol | 3.1.11.2 | (RAD1 and RAD9A) or ATRIP or TREX2 or TREX1 | -
MAR07865 | 2 UDP <=> UMP + UTP | cytosol | 2.7.4.14 | CMPK1 | -
MAR07867 | GDP + UDP <=> GTP + UMP | cytosol | 2.7.4.14 | CMPK1 | -
MAR07871 | dCDP + UDP <=> dCTP + UMP | cytosol | 2.7.4.14 | CMPK1 | -
MAR08471 | CDP + dCDP <=> CMP + dCTP | cytosol | 2.7.4.14 | CMPK1 | -
MAR07873 | dGDP + UDP <=> dGTP + UMP | cytosol | 2.7.4.14 | CMPK1 | -
MAR08448 | CDP + dGDP <=> CMP + dGTP | cytosol | 2.7.4.14 | CMPK1 | -
MAR08456 | dCDP + UDP <=> dCMP + UTP | cytosol | 2.7.4.14 | CMPK1 | -
MAR08461 | dCDP + GDP <=> dCMP + GTP | cytosol | 2.7.4.3 | AK5 | -
MAR08463 | CDP + dCDP <=> CTP + dCMP | cytosol | 2.7.4.14 | CMPK1 | -
MAR08465 | 2 CDP <=> CMP + CTP | cytosol | 2.7.4.14 | CMPK1 | -
MAR08467 | CDP + UDP <=> CMP + UTP | cytosol | 2.7.4.14 | CMPK1 | -
MAR04601 | ATP + deoxyguanosine => ADP + dGMP + H+ | mitochondria | 2.7.1.113 | DGUOK | 15748706
MAR04633 | ATP + deoxyadenosine => ADP + dAMP + H+ | cytosol | 2.7.1.76 | ADA | 11812127, 202960
MAR04806 | 10-formyl-THF + GAR => H+ + N-formyl-GAR + THF | cytosol | 2.1.2.2 | GART | 11381136, 4084560, 9265631
MAR05394 | guanosine + H2O => NH3 + xanthosine | cytosol | 3.5.4.15 | - | 10348987, 14725335 Closed in the default model.
MAR07162 | 0.18 ADP + 0.3 CDP + 0.34 GDP + 0.18 UDP => Pi + RNA | cytosol | 2.7.7.8 | (POLR3G or POLR3GL) and (PAPOLA or PAPOLG or TENT2 or PAPOLB) and (TUT7 or TUT4 or TUT1) and POLR2J and POLR3B and POLR2B and POLR3E and POLR1H and POLR1A and POLR2E and POLRMT and POLR2F and POLR3H and POLR2C and POLR2I and MTPAP and POLR1B and POLR3F and POLR1E and POLR2D and POLR2K and POLR3A and POLR3K and POLR2H and POLR2G and POLR3D and POLR1C and POLR2L and POLR2A and POLR3C and POLR1D | -
MAR07713 | AMP + H2O => adenosine + Pi | lysosome | 3.1.3.5 | NT5C2 or NT5C1A or NT5C3A or NT5C or NT5E or NT5C3B or NT5C1B or NT5M or NT5C1B-RDH14 | - Closed in the default model.
MAR07716 | H2O + UMP => Pi + uridine | lysosome | 3.1.3.5 | NT5C2 or NT5C1A or NT5C3A or NT5C or NT5E or NT5C3B or NT5C1B or NT5M or NT5C1B-RDH14 | - Closed in the default model.
MAR07721 | CMP + H2O => cytidine + Pi | lysosome | 3.1.3.5 | NT5C2 or NT5C1A or NT5C3A or NT5C or NT5E or NT5C3B or NT5C1B or NT5M or NT5C1B-RDH14 | - Closed in the default model.
MAR07725 | dTMP + H2O => Pi + thymidine | lysosome | 3.1.3.- | NT5C2 or NT5C1A or NT5C3A or NT5C or NT5E or NT5C3B or NT5C1B or NT5M or NT5C1B-RDH14 | - Closed in the default model.
MAR07728 | GMP + H2O => guanosine + Pi | lysosome | 3.1.3.5 | NT5C2 or NT5C1A or NT5C3A or NT5C or NT5E or NT5C3B or NT5C1B or NT5M or NT5C1B-RDH14 | - Closed in the default model.
MAR07800 | ADP + GDP <=> AMP + GTP | cytosol | 2.7.4.3 | AK5 | -
MAR07801 | ADP + GDP <=> AMP + GTP | mitochondria | 2.7.4.10 | AK3 | -
MAR07866 | 2 UDP <=> UMP + UTP | nucleus | 2.7.4.14 | CMPK1 | -
MAR07864 | CDP + UDP <=> CTP + UMP | nucleus | 2.7.4.14 | CMPK1 | -
MAR07885 | ADP + CTP <=> ATP + CDP | nucleus | 2.7.4.6 | NME1-NME2 or NME1 or NME2 | -
MAR08449 | CDP + dGDP <=> CMP + dGTP | nucleus | 2.7.4.14 | CMPK1 | -
MAR07874 | dGDP + UDP <=> dGTP + UMP | nucleus | 2.7.4.14 | CMPK1 | -
MAR07888 | ADP + dGTP <=> ATP + dGDP | nucleus | 2.7.4.6 | NME1-NME2 or NME1 or NME2 | -
MAR08451 | dCDP + dGDP <=> dCMP + dGTP | nucleus | 2.7.4.14 | CMPK1 | -
MAR08453 | 2 dCDP <=> dCMP + dCTP | nucleus | 2.7.4.14 | CMPK1 | -
MAR08455 | dADP + dCDP <=> dATP + dCMP | nucleus | 2.7.4.14 | CMPK1 | -
MAR07870 | dADP + UDP <=> dATP + UMP | nucleus | 2.7.4.14 | CMPK1 | -
MAR07892 | ADP + dATP <=> ATP + dADP | nucleus | 2.7.4.6 | NME1-NME2 or NME1 or NME2 | -
MAR08470 | CDP + dADP <=> CMP + dATP | nucleus | 2.7.4.14 | CMPK1 | -
MAR07868 | GDP + UDP <=> GTP + UMP | nucleus | 2.7.4.14 | CMPK1 | -
MAR07872 | dCDP + UDP <=> dCTP + UMP | nucleus | 2.7.4.14 | CMPK1 | -
MAR07891 | ADP + dCTP <=> ATP + dCDP | nucleus | 2.7.4.6 | NME1-NME2 or NME1 or NME2 | -
MAR08457 | dCDP + UDP <=> dCMP + UTP | nucleus | 2.7.4.14 | CMPK1 | -
MAR08459 | ADP + dCDP <=> ATP + dCMP | nucleus | 2.7.4.14 | CMPK1 | -
MAR08460 | CDP + dCDP <=> CTP + dCMP | nucleus | 2.7.4.14 | CMPK1 | -
MAR08466 | 2 CDP <=> CMP + CTP | nucleus | 2.7.4.14 | CMPK1 | -
MAR08462 | dCDP + GDP <=> dCMP + GTP | nucleus | 2.7.4.14 | CMPK1 | -
MAR08478 | ADP + dCMP + H+ <=> ATP + deoxycytidine | nucleus | 2.7.1.74 | DCK | -
MAR08479 | dCMP + H+ + UDP <=> deoxycytidine + UTP | nucleus | 2.7.1.74 | DCK | -
MAR08480 | deoxycytidine + H2O => deoxyuridine + NH3 | nucleus | 3.5.4.5 | AICDA | - Closed in the default model.
MAR07884 | ADP + UTP <=> ATP + UDP | nucleus | 2.7.4.6 | NME1-NME2 or NME1 or NME2 | -
MAR08468 | CDP + UDP <=> CMP + UTP | nucleus | 2.7.4.14 | CMPK1 | -
MAR08472 | CDP + dCDP <=> CMP + dCTP | nucleus | 2.7.4.14 | CMPK1 | -
MAR07876 | ADP + UDP <=> ATP + UMP | nucleus | 2.7.4.14 | CMPK1 | -
MAR08458 | ADP + CDP <=> ATP + CMP | nucleus | 2.7.4.14 | CMPK1 | -
MAR08464 | CDP + GDP <=> CMP + GTP | nucleus | 2.7.4.14 | CMPK1 | -
MAR07875 | ADP + UDP => ATP + UMP | mitochondria | 2.7.4.14 | CMPK2 | - Closed in the default model.
MAR07717 | H2O + UMP => Pi + uridine | mitochondria | - | NT5C2 or NT5C1A or NT5C3A or NT5C or NT5E or NT5C3B or NT5C1B or NT5M or NT5C1B-RDH14 | - Closed in the default model.
MAR07878 | ADP + dITP <=> ATP + dIDP | cytosol | 2.7.4.6 | NME1-NME2 or NME3 or NME4 or NME5 or NME7 or NME6 or NME1 or NME2 | -
MAR07879 | dITP + H2O => dIMP + H+ + PPi | cytosol | 3.6.1.19 | ITPA | -
MAR07880 | dIMP + H2O => deoxyinosine + Pi | cytosol | 3.1.3.- | NT5C | -
MAR07881 | ADP + dITP <=> ATP + dIDP | nucleus | 2.7.4.6 | NME1-NME2 or NME1 or NME2 | -
MAR07882 | ADP + GTP <=> ATP + GDP | nucleus | 2.7.4.6 | NME1-NME2 or NME1 or NME2 | -
MAR07883 | ADP + UTP => ATP + UDP | mitochondria | 2.7.4.6 | NME1-NME2 or NME3 or NME4 or NME5 or NME7 or AK9 or NME6 or NME1 or NME2 | - Closed in the default model.
MAR07886 | ADP + dTTP <=> ATP + dTDP | mitochondria | 2.7.4.6 | NME1-NME2 or NME3 or NME4 or NME5 or NME7 or AK9 or NME6 or NME1 or NME2 | -
MAR07887 | ADP + dTTP <=> ATP + dTDP | nucleus | 2.7.4.6 | NME1-NME2 or NME1 or NME2 | -
MAR07889 | ADP + dUTP <=> ATP + dUDP | nucleus | 2.7.4.6 | NME1-NME2 or NME1 or NME2 | -
MAR07890 | ADP + dCTP <=> ATP + dCDP | mitochondria | 2.7.4.6 | NME1-NME2 or NME3 or NME4 or NME5 or NME7 or AK9 or NME6 or NME1 or NME2 | -
MAR07893 | ADP + ITP <=> ATP + IDP | nucleus | 2.7.4.6 | NME1-NME2 or NME1 or NME2 | -
MAR08083 | cGMP + H2O => GMP + H+ | nucleus | 3.1.4.35 | PDE4A or PDE8A or PDE6C or PDE4C or PDE10A or PDE8B or PDE4D or PDE1A or PDE1B or PDE11A or PDE6A or PDE6B or IL18BP or PDE5A or PDE6H or PDE3B or PDE1C or PDE6D or PDE9A or PDE7B or PDE3A or PDE4B or PDE6G or PDE2A or PDE7A | - Closed in the default model.
MAR08085 | cGMP + H2O => GMP + H+ | Golgi apparatus | 3.1.4.17 | PDE4A or PDE8A or PDE6C or PDE4C or PDE10A or PDE8B or PDE4D or PDE1A or PDE1B or PDE11A or PDE6A or PDE6B or IL18BP or PDE5A or PDE6H or PDE3B or PDE1C or PDE6D or PDE9A or PDE7B or PDE3A or PDE4B or PDE6G or PDE2A or PDE7A | - Closed in the default model.
MAR08087 | cAMP + H2O => AMP + H+ | Golgi apparatus | 3.1.4.17 | PDE4A or PDE8A or PDE6C or PDE4C or PDE10A or PDE8B or PDE4D or PDE1A or PDE1B or PDE11A or PDE6A or PDE6B or IL18BP or PDE5A or PDE6H or PDE3B or PDE1C or PDE6D or PDE9A or PDE7B or PDE3A or PDE4B or PDE6G or PDE2A or PDE7A | - Closed in the default model.
MAR08443 | ADP-glucose + H2O => AMP + glucose-1-phosphate + 2 H+ | cytosol | 3.6.1.13 | NUDT5 or ADPRM or NUDT9 | -
MAR08444 | ADP-mannose + H2O => AMP + 2 H+ + mannose-1-phosphate | cytosol | 3.6.1.13 | NUDT5 or ADPRM or NUDT9 | -
MAR08445 | ATP + cytidine => ADP + CMP + H+ | mitochondria | - | UCK1 or UCK2 or UCKL1 | - Closed in the default model.
MAR08446 | cytidine + H2O => NH3 + uridine | nucleus | 3.5.4.5 | AICDA | - Closed in the default model.
MAR08473 | deoxyadenosine + H2O => deoxyinosine + NH3 | extracellular | 3.5.4.4 | ADA | -
MAR08474 | ATP + 2 H2O => AMP + 2 H+ + 2 Pi | extracellular | 3.6.1.5, 3.6.1.6, 3.6.1.42 | ENTPD2 or ENTPD1 or ENTPD3 or CANT1 or ENTPD5 or ENTPD8 or ENTPD4 or ENTPD6 | - Closed in the default model.
MAR08477 | ADP + dCMP + H+ <=> ATP + deoxycytidine | mitochondria | - | DCK | -
MAR08481 | dADP + dGDP => dATP + dGMP | mitochondria | - | - | - Closed in the default model.
MAR08482 | H+ + NADPH + oxidized thioredoxin => NADP+ + thioredoxin | mitochondria | 1.8.1.9 | TXNRD2 or TXNRD3 or TXNRD1 | - Closed in the default model.
MAR08483 | dUTP + H2O => dUMP + H+ + PPi | nucleus | 3.6.1.23 | DUT | -
MAR08485 | H2O + UDP => H+ + Pi + UMP | Golgi apparatus | 3.6.1.6 | CANT1 or ENTPD4 or ENTPD6 | -
MAR08486 | adenosine + Pi <=> adenine + ribose-1-phosphate | cytosol | 2.4.2.1 | PNP | -
MAR08487 | H2O + UMP => Pi + uridine | extracellular | 3.1.3.5 | NT5C3A or NT5E | - Closed in the default model.
MAR08488 | H2O + XTP => H+ + PPi + xanthosine-5-phosphate | cytosol | 3.6.1.19 | ITPA | -
MAR08489 | H2O + ITP => H+ + IMP + PPi | cytosol | 3.6.1.19 | ITPA | -
MAR04640 | ATP + dUMP => ADP + dUDP | mitochondria | 2.7.4.4, 2.7.4.9 | DTYMK | 13363863, 13363863
MAR06625 | ATP + deoxyuridine => ADP + dUMP + H+ | mitochondria | 2.7.1.21 | TK2 | -
MAR06626 | dUMP + H2O => deoxyuridine + Pi | mitochondria | 3.1.3.- | NT5C or NT5M | -

Genes: DUT, ITPA, CMPK1, DTYMK, ENTPD1, ENTPD3, ENTPD8, CMPK2, TK1, ADK, DCK, ENTPD2, DNM2, DNM1L, EEF1A2, DNM1, EFL1, EEF1A1, GFM2, EEF2, GFM1, CANT1, TUFM, ENTPD5, ENTPD4, ENTPD6, DNM3, UCK1, UCK2, UCKL1, PAPSS1, PAPSS2, TK2, DCTD, DCTPP1, DGUOK, ADA, UPP2, UPP1, GART, NT5C, NT5M, POLE4, POLE3, POLD1, POLD3, POLD2, POLD4, POLA2, POLA1, POLE2, POLE, REV3L, POLQ, POLB, POLI, RFC5, TENT4A, POLK, POLM, POLN, MYBBP1A, POLG, POLL, POLH, POLG2, POLR3G, POLR3GL, PAPOLA, PAPOLG, TENT2, PAPOLB, TUT7, TUT4, TUT1, POLR2J, POLR3B, POLR2B, POLR3E, POLR1H, POLR1A, POLR2E, POLRMT, POLR2F, POLR3H, POLR2C, POLR2I, MTPAP, POLR1B, POLR3F, POLR1E, POLR2D, POLR2K, POLR3A, POLR3K, POLR2H, POLR2G, POLR3D, POLR1C, POLR2L, POLR2A, POLR3C, POLR1D, RAD1, RAD9A, ATRIP, TREX2, TREX1, NT5C2, NT5C1A, NT5C3A, NT5E, NT5C3B, NT5C1B, NT5C1B-RDH14, AK5, AK3, NME1-NME2, NME3, NME4, NME5, NME7, NME6, NME1, NME2, AK9, PDE4A, PDE8A, PDE6C, PDE4C, PDE10A, PDE8B, PDE4D, PDE1A, PDE1B, PDE11A, PDE6A, PDE6B, IL18BP, PDE5A, PDE6H, PDE3B, PDE1C, PDE6D, PDE9A, PDE7B, PDE3A, PDE4B, PDE6G, PDE2A, PDE7A, NUDT5, ADPRM, NUDT9, AICDA, TXNRD2, TXNRD3, TXNRD1, PNP

Subsystem: Nucleotide metabolism